AGORA2 Staphylococcus aureus subsp aureus 21318: Butanoate metabolism
Organism: Staphylococcus aureus subsp aureus 21318
5 reactions and 5 genes.

1. acetolactate decarboxylase (ACLDC), EC 4.1.1.5
   (S)-2-Acetolactate + H+ => (R)-Acetoin + CO2  (cytosol)
   Genes: SA21318_0665 or SA21318_2641
   MetaNetX MNXR79588

2. acetoin dehydrogenase complex (ACTNDH), EC 2.3.1.190
   (R)-Acetoin + CoA + NAD+ <=> Acetaldehyde + Acetyl-CoA + H+ + NADH  (cytosol)
   MetaNetX MNXR9077

3. R R butanediol dehydrogenase (BTDD_RR), EC 1.1.1.4
   R R 2 3 Butanediol + NAD+ <=> (R)-Acetoin + H+ + NADH  (cytosol)
   Genes: SA21318_1505
   MetaNetX MNXR79587

4. acyl-CoA dehydrogenase (butanoyl-CoA) (ACOAD1), EC 1.3.8.1
   crotonoyl-CoA(4-) + H+ + NADH <=> Butanoyl-CoA + NAD+  (cytosol)
   Genes: SA21318_2722 or SA21318_0370
   MetaNetX MNXR410

5. acyl-CoA dehydrogenase (hexanoyl-CoA) (ACOAD2), EC 1.3.8.1
   H+ + trans-Hex-2-enoyl-CoA + NADH <=> Hexanoyl-CoA (n-C6:0CoA) + NAD+  (cytosol)
   Genes: SA21318_2722 or SA21318_0370
   MetaNetX MNXR413